SRR9205876.asm1 (Gibbons-Lab/2021_microbiome_course_data): Phenylalanine, tyrosine and tryptophan biosynthesis
Organism: an organism or community that the file does not name
3 reactions and 2 genes.
The model file names no subsystems; reactions are grouped by the subsystem or pathway that their identifiers have in BiGG, VMH, KEGG or MetaCyc, so a group may be only a fragment of its pathway.

1. ARNO
   L-Arogenate + NAD+ → CO2 + H+ + NADH + L-Tyrosine  (cytosol)
   Genes: k141_11_51

2. Quinate dehydrogenase  NADP
   NADP+ + Quinate ⇌ 3-Dehydroquinate + H+ + NADPH  (cytosol)
   Genes: k141_53_40

3. Anthranilate synthase 2, EC 4.1.3.27
   Chorismate + Ammonium → Anthranilate + H2O + H+ + Pyruvate  (cytosol)
   KEGG R00985; MetaNetX MNXR95844

Genes: k141_11_51, k141_53_40